BF (cumbof/muODE): folate polyglutamylation
Organism: an organism or community that the file does not name
7 reactions and 3 genes.

1. 7,8-dihydropteroate:L-glutamate ligase (ADP-forming), EC 6.3.2.12
   ATP + L-Glutamate + Dihydropteroate => H+ + ADP + Phosphate + Dihydrofolate  (cytosol)
   Genes: CR626927_1_2783
   MetaNetX MNXR97403

2. Tetrahydrofolate:L-glutamate gamma-ligase (ADP-forming), EC 6.3.2.17
   ATP + L-Glutamate + Tetrahydrofolate => H+ + ADP + Phosphate + THF-L-glutamate  (cytosol)
   Genes: CR626927_1_2783

3. Formate:tetrahydrofolate ligase (ADP-forming), EC 6.3.4.3
   ATP + Formate + Tetrahydrofolate => ADP + Phosphate + 10-Formyltetrahydrofolate  (cytosol)
   Genes: CR626927_1_2165
   KEGG R00943; MetaNetX MNXR99672

4. 10-Formyltetrahydrofolate:L-glutamate ligase (ADP-forming), EC 6.3.2.12
   ATP + L-Glutamate + 10-Formyltetrahydrofolate => H+ + ADP + Phosphate + 10-Formyl-THF-L-glutamate  (cytosol)
   Genes: CR626927_1_2783
   MetaNetX MNXR107108

5. 10-Formyltetrahydrofolyl L-glutamate:L-glutamate gamma-ligase (ADP-forming), EC 6.3.2.17
   ATP + L-Glutamate + 10-Formyl-THF-L-glutamate => H+ + ADP + Phosphate + 10-Formyl-THF-polyglutamate  (cytosol)
   Genes: CR626927_1_2783

6. 5,10-Methylenetetrahydrofolate:glycine hydroxymethyltransferase, EC 2.1.2.1
   H2O + Glycine + 5-10-Methylenetetrahydrofolate <=> L-Serine + Tetrahydrofolate  (cytosol)
   Genes: CR626927_1_2168
   KEGG R00945; MetaNetX MNXR100142

7. 5,10-methylenetetrahydromethanopterin:glycine hydroxymethyltransferase, EC 2.1.2.1
   L-Serine + H4MPT => H2O + Glycine + 5,10-Methylenetetrahydromethanopterin  (cytosol)
   Genes: CR626927_1_2168 Closed in the default model.